# Biosynthesis of secondary metabolites - Nocardiopsis gilva (part 2 of 3)
KEGG pathway ngv01110
Organism: Nocardiopsis gilva (Prokaryotes > Bacteria > Actinomycetota > Nocardiopsis)
Projected from a reference pathway through KEGG orthologs, so not all of it need apply to this organism.

[Trehalose biosynthesis, D-glucose-1P => trehalose (module M00565, partly present)]
6. 1-alpha-D-[(1->4)-alpha-D-Glucosyl](n-1)-alpha-D-glucopyranoside <=> alpha,alpha-Trehalose. 1-alpha-D-[(1->4)-alpha-D-Glucosyl](n-1)-alpha-D-glucopyranoside + H2O <=> alpha,alpha-Trehalose + Maltodextrin (R11256, EC 3.2.1.141). Catalysed by maltooligosyltrehalose trehalohydrolase: treZ (CDO52_13940).

[dTDP-L-megosamine biosynthesis (module M00800, partly present)]
1. dTDP-4-oxo-6-deoxy-D-glucose <=> dTDP-3,4-dioxo-2,6-dideoxy-D-glucose. dTDP-4-oxo-6-deoxy-D-glucose <=> dTDP-3,4-dioxo-2,6-dideoxy-D-glucose + H2O (R05518, EC 4.2.1.159). Catalysed by dTDP-4-dehydro-6-deoxy-alpha-D-glucopyranose 2,3-dehydratase: CDO52_02795.
2. dTDP-3,4-dioxo-2,6-dideoxy-D-glucose <=> dTDP-3-amino-2,3,6-trideoxy-4-keto-D-glucose. dTDP-3,4-dioxo-2,6-dideoxy-D-glucose + L-Glutamate <=> dTDP-3-amino-2,3,6-trideoxy-4-keto-D-glucose + 2-Oxoglutarate (R06631, EC 2.6.1.-). Catalysed by dTDP-3-amino-2,3,6-trideoxy-4-keto-D-glucose/dTDP-3-amino-3,4,6-trideoxy-alpha-D-glucose/dTDP-2,6-dideoxy-D-kanosamine transaminase: CDO52_02790.
3. dTDP-3-amino-2,3,6-trideoxy-4-keto-D-glucose <=> dTDP-3-N,N-dimethylamino-2,3,6-trideoxy-4-keto-D-glucose. Reaction R11045. No gene is listed for this step.
4. dTDP-3-N,N-dimethylamino-2,3,6-trideoxy-4-keto-D-glucose <=> dTDP-3-N,N-dimethylamino-4-oxo-2,3,6-trideoxy-L-allose (R11046, EC 5.1.3.-). Catalysed by 5-epimerase: CDO52_02805.
5. dTDP-3-N,N-dimethylamino-4-oxo-2,3,6-trideoxy-L-allose <=> dTDP-L-megosamine. Reaction R11047. No gene is listed for this step.

[Ergothioneine biosynthesis, bacteria, histidine => ergothioneine (module M01062, partly present)]
1. L-Glutamate + L-Cysteine => gamma-L-Glutamyl-L-cysteine. ATP + L-Glutamate + L-Cysteine <=> ADP + Orthophosphate + gamma-L-Glutamyl-L-cysteine (R00894, EC 6.3.2.2). Catalysed by glutamate---cysteine ligase: egtA (CDO52_21020).
2. New starting compound: L-Histidine => Hercynine. L-Histidine + 3 S-Adenosyl-L-methionine + H+ <=> Hercynine + 3 S-Adenosyl-L-homocysteine (R01169, EC 2.1.1.44). Catalysed by L-histidine Nalpha-methyltransferase: egtD (CDO52_21005).
3. gamma-L-Glutamyl-L-cysteine + Hercynine => gamma-L-Glutamyl-S-(hercyn-2-yl)-L-cysteine S-oxide. Hercynine + gamma-L-Glutamyl-L-cysteine + Oxygen <=> gamma-L-Glutamyl-S-(hercyn-2-yl)-L-cysteine S-oxide + H2O (R11013, EC 1.14.99.50). Catalysed by gamma-glutamyl hercynylcysteine S-oxide synthase: CDO52_21015.
4. gamma-L-Glutamyl-S-(hercyn-2-yl)-L-cysteine S-oxide => S-(Hercyn-2-yl)-L-cysteine S-oxide. gamma-L-Glutamyl-S-(hercyn-2-yl)-L-cysteine S-oxide + H2O <=> S-(Hercyn-2-yl)-L-cysteine S-oxide + L-Glutamate (R11021, EC 3.5.1.118). Catalysed by gamma-glutamyl hercynylcysteine S-oxide hydrolase: egtC (CDO52_21010).
5. S-(Hercyn-2-yl)-L-cysteine S-oxide => Ergothioneine. Reaction R11023. No gene is listed for this step.

[dTDP-L-Rha biosynthesis, Glc-1P => dTDP-L-Rha (module M00793, partly present)]
1. D-Glucose 1-phosphate <=> dTDP-glucose. dTTP + D-Glucose 1-phosphate <=> Diphosphate + dTDP-glucose (R02328, EC 2.7.7.24). Catalysed by glucose-1-phosphate thymidylyltransferase: rfbA (CDO52_02255), rfbA (CDO52_02815).
2. dTDP-glucose <=> dTDP-4-oxo-6-deoxy-D-glucose. dTDP-glucose <=> dTDP-4-oxo-6-deoxy-D-glucose + H2O (R06513, EC 4.2.1.46). Catalysed by dTDP-glucose 4,6-dehydratase: rfbB (CDO52_02245), rfbB (CDO52_02810).
3. dTDP-4-oxo-6-deoxy-D-glucose <=> dTDP-4-dehydro-beta-L-rhamnose. Reaction R06514. No gene is listed for this step.
4. dTDP-4-dehydro-beta-L-rhamnose <=> dTDP-L-rhamnose. Reaction R02777. No gene is listed for this step.

[Further reactions]
- 7,9,12-Octaketide intermediate 3 <=> Octaketide bicyclic intermediate. 7,9,12-Octaketide intermediate 3 <=> Octaketide bicyclic intermediate + H2O (R09305, EC 4.-.-.-). Catalysed by cyclase: CDO52_16135.
- OPC8-CoA <=> trans-2-Enoyl-OPC8-CoA. OPC8-CoA + FAD <=> trans-2-Enoyl-OPC8-CoA + FADH2 (R07888, EC 1.3.3.6). Catalysed by acyl-CoA oxidase: CDO52_21030.
- 3-Oxo-OPC8-CoA <=> OPC6-CoA. OPC6-CoA + Acetyl-CoA <=> CoA + 3-Oxo-OPC8-CoA (R07891, EC 2.3.1.16). Catalysed by acetyl-CoA acyltransferase: CDO52_17980.
- OPC6-CoA <=> trans-2-Enoyl-OPC6-CoA. OPC6-CoA + FAD <=> trans-2-Enoyl-OPC6-CoA + FADH2 (R07892, EC 1.3.3.6). Catalysed by acyl-CoA oxidase: CDO52_21030.
- 3-Oxo-OPC6-CoA <=> OPC4-CoA. OPC4-CoA + Acetyl-CoA <=> CoA + 3-Oxo-OPC6-CoA (R07895, EC 2.3.1.16). Catalysed by acetyl-CoA acyltransferase: CDO52_17980.
- OPC4-CoA <=> trans-2-Enoyl-OPC4-CoA. OPC4-CoA + FAD <=> trans-2-Enoyl-OPC4-CoA + FADH2 (R07896, EC 1.3.3.6). Catalysed by acyl-CoA oxidase: CDO52_21030.
- 3-Oxo-OPC4-CoA <=> (+)-7-Isojasmonic acid CoA. (+)-7-Isojasmonic acid CoA + Acetyl-CoA <=> CoA + 3-Oxo-OPC4-CoA (R07899, EC 2.3.1.16). Catalysed by acetyl-CoA acyltransferase: CDO52_17980.
- 2-Methyl-6-phytylquinol <=> 2,3-Dimethyl-5-phytylquinol. 2-Methyl-6-phytylquinol + S-Adenosyl-L-methionine <=> 2,3-Dimethyl-5-phytylquinol + S-Adenosyl-L-homocysteine (R07501, EC 2.1.1.295). Catalysed by MPBQ/MSBQ methyltransferase: CDO52_13170.
- 6-Geranylgeranyl-2-methylbenzene-1,4-diol <=> 6-Geranylgeranyl-2,3-dimethylbenzene-1,4-diol. S-Adenosyl-L-methionine + 6-Geranylgeranyl-2-methylbenzene-1,4-diol <=> S-Adenosyl-L-homocysteine + 6-Geranylgeranyl-2,3-dimethylbenzene-1,4-diol (R10710, EC 2.1.1.295). Catalysed by MPBQ/MSBQ methyltransferase: CDO52_13170.
- Acetyl-CoA <=> Acetoacetyl-CoA. 2 Acetyl-CoA <=> CoA + Acetoacetyl-CoA (R00238, EC 2.3.1.16, 2.3.1.9). Catalysed by acetyl-CoA C-acetyltransferase: CDO52_05245, CDO52_06585, CDO52_10805, CDO52_22765, CDO52_23030; acetyl-CoA acyltransferase: CDO52_17980.
- alpha-D-Sedoheptulopyranose 7-phosphate <=> 2-epi-5-epi-Valiolone. alpha-D-Sedoheptulopyranose 7-phosphate <=> 2-epi-5-epi-Valiolone + Orthophosphate (R10937, EC 4.2.3.152). Catalysed by 2-epi-5-epi-valiolone synthase: CDO52_07210.
- L-Proline <=> L-Prolyl-[pcp]. L-Proline + Peptidyl-carrier protein + ATP <=> L-Prolyl-[pcp] + AMP + Diphosphate (R06746, EC 6.2.1.53). Catalysed by L-proline---[L-prolyl-carrier protein] ligase: CDO52_00495.
- L-Prolyl-[pcp] <=> Pyrrole-2-carbonyl-[pcp]. L-Prolyl-[pcp] + 2 Electron-transferring flavoprotein <=> Pyrrole-2-carbonyl-[pcp] + 2 Reduced electron-transferring flavoprotein (R06747, EC 1.3.8.14). Catalysed by L-prolyl-PCP dehydrogenase: CDO52_00490.
- 2-Methoxy-6-all-trans-polyprenyl-1,4-benzoquinol <=> 5-Methoxy-2-methyl-3-(all-trans-polyprenyl)benzene-1,4-diol. S-Adenosyl-L-methionine + 2-Methoxy-6-all-trans-polyprenyl-1,4-benzoquinol <=> S-Adenosyl-L-homocysteine + 5-Methoxy-2-methyl-3-(all-trans-polyprenyl)benzene-1,4-diol (R09737, EC 2.1.1.201). Catalysed by demethylmenaquinone methyltransferase / 2-methoxy-6-polyprenyl-1,4-benzoquinol methylase: CDO52_25565.
- D-Fructose 6-phosphate <=> D-Mannose 6-phosphate. D-Mannose 6-phosphate <=> D-Fructose 6-phosphate (R00772, EC 5.3.1.8). Catalysed by mannose-6-phosphate isomerase: manA (CDO52_10705).
- D-Mannose 6-phosphate <=> D-Mannose 1-phosphate (R01818, EC 5.4.2.8). Catalysed by phosphomannomutase: CDO52_21140, CDO52_24210; mannose-1-phosphate guanylyltransferase / phosphomannomutase: CDO52_13600.
- D-Mannose 1-phosphate <=> GDP-mannose. GTP + D-Mannose 1-phosphate <=> Diphosphate + GDP-mannose (R00885, EC 2.7.7.13). Catalysed by mannose-1-phosphate guanylyltransferase / phosphomannomutase: CDO52_13600.
- Anthranilate <=> Anthraniloyl-CoA. ATP + Anthranilate + CoA <=> AMP + Diphosphate + Anthraniloyl-CoA (R00982, EC 6.2.1.32). Catalysed by 2-aminobenzoate-CoA ligase: CDO52_13240.
- Anthraniloyl-CoA <=> 2-Methylquinolin-4-ol. Anthraniloyl-CoA + 2 Malonyl-CoA <=> 2-Methylquinolin-4-ol + 3 CO2 + 3 CoA (R12049, EC 2.3.1.-). Catalysed by acyl carrier protein: CDO52_02925, CDO52_03730, CDO52_18595.
- Indoleglycerol phosphate <=> Indole. Indoleglycerol phosphate <=> Indole + D-Glyceraldehyde 3-phosphate (R02340, EC 4.2.1.20). Catalysed by tryptophan synthase alpha chain: CDO52_12445; tryptophan synthase beta chain: trpB; tryptophan synthase beta chain: CDO52_00475.
- L-Methionine <=> S-Adenosyl-L-methionine. Orthophosphate + Diphosphate + S-Adenosyl-L-methionine <=> ATP + L-Methionine + H2O (R00177, EC 2.5.1.6). Catalysed by S-adenosylmethionine synthetase: CDO52_11830.
- L-4-Hydroxyphenylglycine + L-Arginine + L-Serine <=> Nocardicin G. 5 ATP + 3 L-4-Hydroxyphenylglycine + L-Arginine + L-Serine + H2O <=> 5 AMP + 5 Diphosphate + Nocardicin G + L-4-Hydroxyphenylglycyl-L-arginine (R10880). Catalysed by MbtH protein: CDO52_02175, CDO52_16615.
- O-Phospho-L-serine <=> N-[(2S)-2-Amino-2-carboxyethyl]-L-glutamate. O-Phospho-L-serine + L-Glutamate <=> N-[(2S)-2-Amino-2-carboxyethyl]-L-glutamate + Orthophosphate (R11705, EC 2.5.1.140). Catalysed by N-(2-amino-2-carboxyethyl)-L-glutamate synthase: CDO52_21595.
- dTDP-3-methyl-4-oxo-2,6-dideoxy-D-glucose <=> dTDP-3-methyl-4-oxo-2,6-dideoxy-L-allose (R08934, EC 5.1.3.-). Catalysed by 5-epimerase: CDO52_02805.
- dTDP-4-oxo-2,6-dideoxy-D-allose <=> dTDP-4-oxo-2,6-dideoxy-L-mannose (R06433, EC 5.1.3.-). Catalysed by 5-epimerase: CDO52_02805.
- 3-Hydroxy-6,7,8-trimethoxy-2-naphthoate <=> 3-Hydroxy-7,8-dimethoxy-6-isopropoxy-2-naphthoate (R11389). Catalysed by radical SAM C-methyltransferase: CDO52_15470.
- dTDP-3-oxo-4,6-dideoxy-D-glucose <=> dTDP-3-amino-3,4,6-trideoxy-D-glucose. dTDP-3-oxo-4,6-dideoxy-D-glucose + L-Glutamate <=> dTDP-3-amino-3,4,6-trideoxy-D-glucose + 2-Oxoglutarate (R06426, EC 2.6.1.106). Catalysed by dTDP-3-amino-2,3,6-trideoxy-4-keto-D-glucose/dTDP-3-amino-3,4,6-trideoxy-alpha-D-glucose/dTDP-2,6-dideoxy-D-kanosamine transaminase: CDO52_02790.
- dTDP-3-oxo-2,6-dideoxy-D-glucose <=> dTDP-2,6-dideoxy-D-kanosamine (R08928). Catalysed by dTDP-3-amino-2,3,6-trideoxy-4-keto-D-glucose/dTDP-3-amino-3,4,6-trideoxy-alpha-D-glucose/dTDP-2,6-dideoxy-D-kanosamine transaminase: CDO52_02790.
- Fe-coproporphyrin III <=> Heme. Fe-coproporphyrin III + 2 Hydrogen peroxide <=> Heme + 2 CO2 + 4 H2O (R11522, EC 1.3.98.5). Catalysed by hydrogen peroxide-dependent heme synthase: CDO52_17910.
- L-Arogenate <=> L-Phenylalanine. L-Arogenate <=> L-Phenylalanine + H2O + CO2 (R00691, EC 4.2.1.51). Catalysed by prephenate dehydratase: CDO52_02580.
- O-Acetyl-L-serine + Hydrogen sulfide <=> L-Cysteine. O-Acetyl-L-serine + Hydrogen sulfide <=> L-Cysteine + Acetate (R00897, EC 2.5.1.47). Catalysed by cysteine synthase: CDO52_10350.
- 2-Methyl-6-solanyl-1,4-benzoquinol <=> Plastoquinol-9. S-Adenosyl-L-methionine + 2-Methyl-6-solanyl-1,4-benzoquinol <=> S-Adenosyl-L-homocysteine + Plastoquinol-9 (R10709, EC 2.1.1.295). Catalysed by MPBQ/MSBQ methyltransferase: CDO52_13170.
- trans,trans-Farnesyl diphosphate <=> (1E,4S,5E,7R)-Germacra-1(10),5-dien-11-ol. trans,trans-Farnesyl diphosphate + H2O <=> (1E,4S,5E,7R)-Germacra-1(10),5-dien-11-ol + Diphosphate (R07647, EC 4.2.3.22). Catalysed by germacradienol/geosmin synthase: CDO52_17055.
- (1E,4S,5E,7R)-Germacra-1(10),5-dien-11-ol <=> Geosmin. (1E,4S,5E,7R)-Germacra-1(10),5-dien-11-ol + H2O <=> Geosmin + Acetone (R09487, EC 4.1.99.16). Catalysed by germacradienol/geosmin synthase: CDO52_17055.
- Acyl-carrier protein + Malonyl-CoA <=> Malonyl-[acyl-carrier protein]. Malonyl-CoA + Acyl-carrier protein <=> CoA + Malonyl-[acyl-carrier protein] (R01626, EC 2.3.1.39). Catalysed by [acyl-carrier-protein] S-malonyltransferase: CDO52_18585, CDO52_23310.
- Ultra-long-chain mono-unsaturated trans-2-enoyl-[acyl-carrier protein] <=> Ultra-long-chain mono-unsaturated acyl-[acyl-carrier protein]. Ultra-long-chain mono-unsaturated acyl-[acyl-carrier protein] + NAD+ <=> Ultra-long-chain mono-unsaturated trans-2-enoyl-[acyl-carrier protein] + NADH + H+ (R13269, EC 1.3.1.118). Catalysed by meromycolic acid enoyl-[acyl-carrier protein] reductase: CDO52_17460.
- Ultra-long-chain di-unsaturated trans-2-enoyl-[acyl-carrier protein] <=> Ultra-long-chain di-unsaturated acyl-[acyl-carrier protein]. Ultra-long-chain di-unsaturated acyl-[acyl-carrier protein] + NAD+ <=> Ultra-long-chain di-unsaturated trans-2-enoyl-[acyl-carrier protein] + NADH + H+ (R13273, EC 1.3.1.118). Catalysed by meromycolic acid enoyl-[acyl-carrier protein] reductase: CDO52_17460.
- Acetyl-CoA <=> Malonyl-CoA. ATP + Acetyl-CoA + HCO3- <=> ADP + Orthophosphate + Malonyl-CoA (R00742, EC 6.4.1.2). Catalysed by acetyl-CoA carboxylase biotin carboxyl carrier protein: CDO52_08125; acetyl-CoA/propionyl-CoA/long-chain acyl-CoA carboxylase, biotin carboxylase, biotin carboxyl carrier protein: CDO52_10865, CDO52_24520; acetyl-CoA/propionyl-CoA carboxylase carboxyl transferase subunit: CDO52_18605.
- Acetaldehyde <=> Acetate. Acetaldehyde + NAD+ + H2O <=> Acetate + NADH + H+ (R00710, EC 1.2.1.3). Catalysed by aldehyde dehydrogenase (NAD+): CDO52_09380, CDO52_12240, CDO52_20410, CDO52_21160.
- Acetate <=> Acetyl-CoA. ATP + Acetate + CoA <=> AMP + Diphosphate + Acetyl-CoA (R00235, EC 6.2.1.1). Catalysed by acetyl-CoA synthetase: acs (CDO52_03100), CDO52_08385, CDO52_14980.
- Propanoyl-CoA + Acetyl-CoA <=> 2-Methylacetoacetyl-CoA. Propanoyl-CoA + Acetyl-CoA <=> CoA + 2-Methylacetoacetyl-CoA (R00927, EC 2.3.1.16). Catalysed by acetyl-CoA acyltransferase: CDO52_17980.
- cis-beta-D-Glucosyl-2-hydroxycinnamate <=> cis-2-Hydroxycinnamate. cis-beta-D-Glucosyl-2-hydroxycinnamate + H2O <=> cis-2-Hydroxycinnamate + D-Glucose (R04998, EC 3.2.1.21). Catalysed by beta-glucosidase: CDO52_06815; beta-glucosidase: CDO52_20915.
- Acetaldehyde <=> Acetate. Acetaldehyde + NADP+ + H2O <=> Acetate + NADPH + H+ (R00711, EC 1.2.1.-). Catalysed by aldehyde dehydrogenase: CDO52_14765.
- Malonyl-CoA <=> 3-Hydroxyhexadeca-4,6,8,10,12,14-hexaenoyl-[acp]. 8 Malonyl-CoA + 7 NADPH + 7 H+ + Acyl-carrier protein <=> 3-Hydroxyhexadeca-4,6,8,10,12,14-hexaenoyl-[acp] + 8 CoA + 8 CO2 + 6 H2O + 7 NADP+ (R11435). Catalysed by enediyne polyketide synthase: CDO52_11635.
- 3-Hydroxyhexadeca-4,6,8,10,12,14-hexaenoyl-[acp] <=> 1,3,5,7,9,11,13-Pentadecaheptaene. 3-Hydroxyhexadeca-4,6,8,10,12,14-hexaenoyl-[acp] <=> 1,3,5,7,9,11,13-Pentadecaheptaene + CO2 + Acyl-carrier protein (R11436). Catalysed by enediyne core biosynthesis thioesterase: CDO52_11620.
- Malonyl-CoA <=> Dodecanoyl-[acyl-carrier protein]. Malonyl-CoA + Acetyl-CoA <=> Dodecanoyl-[acyl-carrier protein] (R11671). Catalysed by 3-oxoacyl-[acyl-carrier protein] reductase: CDO52_10795, CDO52_15190, fabG (CDO52_17465); [acyl-carrier-protein] S-malonyltransferase: CDO52_18585, CDO52_23310.
- L-Aspartate <=> Oxaloacetate. L-Aspartate + 2-Oxoglutarate <=> Oxaloacetate + L-Glutamate (R00355, EC 2.6.1.1). Catalysed by aspartate aminotransferase: CDO52_21280, CDO52_25310.
- Phosphoenolpyruvate + Glycerone <=> Pyruvate + Glycerone phosphate (R01012, EC 2.7.1.121). Catalysed by phosphoenolpyruvate---glycerone phosphotransferase subunit DhaK: dhaK (CDO52_09100).
- Glycerone phosphate <=> sn-Glycerol 1-phosphate. sn-Glycerol 1-phosphate + NAD+ <=> Glycerone phosphate + NADH + H+ (R05679, EC 1.1.1.261). Catalysed by glycerol-1-phosphate dehydrogenase [NAD(P)+]: CDO52_24370.
- Glycerone phosphate <=> sn-Glycerol 1-phosphate. sn-Glycerol 1-phosphate + NADP+ <=> Glycerone phosphate + NADPH + H+ (R05680, EC 1.1.1.261). Catalysed by glycerol-1-phosphate dehydrogenase [NAD(P)+]: CDO52_24370.
- Pyruvate <=> Phosphoenolpyruvate. ATP + Pyruvate <=> ADP + Phosphoenolpyruvate (R00200, EC 2.7.1.40). Catalysed by pyruvate kinase: pyk (CDO52_12505).
- Pyruvate <=> Acetyl-CoA. Pyruvate + CoA + NAD+ <=> Acetyl-CoA + CO2 + NADH + H+ (R00209, EC 1.2.1.104). Catalysed by pyruvate dehydrogenase E1 component subunit alpha: pdhA (CDO52_01490); pyruvate dehydrogenase E1 component subunit beta: CDO52_01495; dihydrolipoyl dehydrogenase: lpdA; pyruvate dehydrogenase E2 component (dihydrolipoyllysine-residue acetyltransferase): CDO52_01500.
- Pyruvate <=> Acetyl-CoA. 2 Reduced ferredoxin + Acetyl-CoA + CO2 + 2 H+ <=> 2 Oxidized ferredoxin + Pyruvate + CoA (R01196, EC 1.2.7.11). Catalysed by 2-oxoglutarate/2-oxoacid ferredoxin oxidoreductase subunit alpha: CDO52_25430; 2-oxoglutarate/2-oxoacid ferredoxin oxidoreductase subunit beta: CDO52_25435.
- Oxaloacetate <=> Phosphoenolpyruvate. GTP + Oxaloacetate <=> GDP + Phosphoenolpyruvate + CO2 (R00431, EC 4.1.1.32). Catalysed by phosphoenolpyruvate carboxykinase (GTP): CDO52_06060.
- Oxaloacetate <=> Phosphoenolpyruvate. ITP + Oxaloacetate <=> IDP + Phosphoenolpyruvate + CO2 (R00726, EC 4.1.1.32). Catalysed by phosphoenolpyruvate carboxykinase (GTP): CDO52_06060.
- Sinapyl alcohol <=> Syringyl lignin (R03919, EC 1.11.1.21). Catalysed by catalase-peroxidase: katG (CDO52_13165).
- 3-(4-Hydroxyphenyl)pyruvate <=> 3-Dimethylallyl-4-hydroxyphenylpyruvate. 3-(4-Hydroxyphenyl)pyruvate + Dimethylallyl diphosphate <=> 3-Dimethylallyl-4-hydroxyphenylpyruvate + Diphosphate (R06757, EC 2.5.1.111). Catalysed by 4-hydroxyphenylpyruvate 3-dimethylallyltransferase: CDO52_02230.
- 3-Dimethylallyl-4-hydroxyphenylpyruvate <=> 3-Dimethylallyl-4-hydroxymandelic acid. 3-Dimethylallyl-4-hydroxyphenylpyruvate + Oxygen <=> 3-Dimethylallyl-4-hydroxymandelic acid + CO2 (R06758, EC 1.13.11.83). Catalysed by 4-hydroxy-3-prenylphenylpyruvate oxygenase / 4-hydroxy-3-prenylbenzoate synthase: CDO52_02235.
- 3-Dimethylallyl-4-hydroxymandelic acid <=> 3-Dimethylallyl-4-hydroxybenzoate. 3-Dimethylallyl-4-hydroxymandelic acid + Oxygen <=> 3-Dimethylallyl-4-hydroxybenzoate + CO2 + H2O (R06759, EC 1.13.12.23). Catalysed by 4-hydroxy-3-prenylphenylpyruvate oxygenase / 4-hydroxy-3-prenylbenzoate synthase: CDO52_02235.
- 3-Dimethylallyl-4-hydroxybenzoate + 3-Amino-4,7-dihydroxy-8-chlorocoumarin <=> Chlorobiocic acid. 3-Amino-4,7-dihydroxy-8-chlorocoumarin + 3-Dimethylallyl-4-hydroxybenzoate <=> Chlorobiocic acid (R06776). Catalysed by 8-demethylnovobiocic acid synthase: CDO52_02200.
- Chlorobiocic acid <=> Novclobiocin 105. Chlorobiocic acid + dTDP-5-dimethyl-L-lyxose <=> Novclobiocin 105 + dTDP (R06773). Catalysed by L-demethylnoviosyl transferase: CDO52_02205.
- Novclobiocin 105 <=> Novclobiocin 104. Novclobiocin 105 + S-Adenosyl-L-methionine <=> Novclobiocin 104 + S-Adenosyl-L-homocysteine (R06774). Catalysed by demethyldecarbamoylnovobiocin O-methyltransferase: CDO52_02225.
- 3-Dimethylallyl-4-hydroxybenzoate + 3-Amino-4,7-dihydroxycoumarin <=> 8-Demethylnovobiocic acid. ATP + 3-Dimethylallyl-4-hydroxybenzoate + 3-Amino-4,7-dihydroxycoumarin <=> AMP + Diphosphate + 8-Demethylnovobiocic acid (R10453, EC 6.3.1.15). Catalysed by 8-demethylnovobiocic acid synthase: CDO52_02200.
- Novobiocic acid <=> Demethyldecarbamoylnovobiocin. Novobiocic acid + dTDP-5-dimethyl-L-lyxose <=> Demethyldecarbamoylnovobiocin + dTDP (R06770, EC 2.4.1.302). Catalysed by L-demethylnoviosyl transferase: CDO52_02205.
- Demethyldecarbamoylnovobiocin <=> Decarbamoylnovobiocin. Demethyldecarbamoylnovobiocin + S-Adenosyl-L-methionine <=> Decarbamoylnovobiocin + S-Adenosyl-L-homocysteine (R06771, EC 2.1.1.285). Catalysed by demethyldecarbamoylnovobiocin O-methyltransferase: CDO52_02225.
- Decarbamoylnovobiocin <=> Novobiocin. Decarbamoylnovobiocin + Carbamoyl phosphate <=> Novobiocin + Orthophosphate (R06772, EC 2.1.3.12). Catalysed by decarbamoylnovobiocin carbamoyltransferase: CDO52_02210.
- L-Tyrosine <=> 3-(4-Hydroxyphenyl)pyruvate. L-Tyrosine + 2-Oxoglutarate <=> 3-(4-Hydroxyphenyl)pyruvate + L-Glutamate (R00734, EC 2.6.1.1, 2.6.1.9). Catalysed by aspartate aminotransferase: CDO52_21280, CDO52_25310; histidinol-phosphate aminotransferase: hisC, CDO52_12330, CDO52_20515.
- L-Tyrosine <=> L-Tyrosyl-[pcp]. L-Tyrosine + Peptidyl-carrier protein + ATP <=> L-Tyrosyl-[pcp] + AMP + Diphosphate (R06751). Catalysed by novobiocin biosynthesis protein NovH: CDO52_02180.
- L-Tyrosyl-[pcp] <=> beta-Hydroxy-L-tyrosyl-[pcp]. L-Tyrosyl-[pcp] + Oxygen <=> beta-Hydroxy-L-tyrosyl-[pcp] + H2O (R06752). Catalysed by novobiocin biosynthesis protein NovI: CDO52_02185.
- beta-Hydroxy-L-tyrosyl-[pcp] <=> beta-Keto-L-tyrosyl-[pcp] (R06753). Catalysed by novobiocin biosynthesis protein NovJ: CDO52_02190; novobiocin biosynthesis protein NovK: CDO52_02195.
- 3-Methylpyrrole-2,4-dicarboxylic acid + 3-Amino-4,7-dihydroxycoumarin <=> 5-[[(4,7-Dihydroxy-2-oxo-2H-1-benzopyran-3-yl)amino]carbonyl]-4-methyl-1H-pyrrole-3-carboxylate. 3-Methylpyrrole-2,4-dicarboxylic acid + 3-Amino-4,7-dihydroxycoumarin + ATP <=> 5-[[(4,7-Dihydroxy-2-oxo-2H-1-benzopyran-3-yl)amino]carbonyl]-4-methyl-1H-pyrrole-3-carboxylate + AMP + Diphosphate (R06777). Catalysed by 8-demethylnovobiocic acid synthase: CDO52_02200.
- 5-[[(4,7-Dihydroxy-2-oxo-2H-1-benzopyran-3-yl)amino]carbonyl]-4-methyl-1H-pyrrole-3-carboxylate <=> Coumermic acid. 5-[[(4,7-Dihydroxy-2-oxo-2H-1-benzopyran-3-yl)amino]carbonyl]-4-methyl-1H-pyrrole-3-carboxylate + 3-Amino-4,7-dihydroxycoumarin + ATP + 2 S-Adenosyl-L-methionine <=> Coumermic acid + AMP + Diphosphate + 2 S-Adenosyl-L-homocysteine (R06778). Catalysed by 8-demethylnovobiocic acid synthase: CDO52_02200.
- Coumermic acid <=> Coumermycin D. Coumermic acid + 2 dTDP-5-dimethyl-L-lyxose + 2 S-Adenosyl-L-methionine <=> Coumermycin D + 2 dTDP + 2 S-Adenosyl-L-homocysteine (R06767). Catalysed by L-demethylnoviosyl transferase: CDO52_02205; demethyldecarbamoylnovobiocin O-methyltransferase: CDO52_02225.
- Coniferyl alcohol <=> Guaiacyl lignin (R02596, EC 1.11.1.21). Catalysed by catalase-peroxidase: katG.
- 4-Coumaryl alcohol <=> p-Hydroxyphenyl lignin (R04007, EC 1.11.1.21). Catalysed by catalase-peroxidase: katG.
- Isopentenyl diphosphate + Geranyl diphosphate <=> 2-cis,6-trans-Farnesyl diphosphate. Geranyl diphosphate + Isopentenyl diphosphate <=> 2-cis,6-trans-Farnesyl diphosphate + Diphosphate (R08528, EC 2.5.1.68). Catalysed by short-chain Z-isoprenyl diphosphate synthase: CDO52_06700.
- 2-cis,6-trans-Farnesyl diphosphate <=> trans,polycis-Polyprenyl diphosphate. 2-cis,6-trans-Farnesyl diphosphate + n Isopentenyl diphosphate <=> n Diphosphate + trans,polycis-Polyprenyl diphosphate (R09731, EC 2.5.1.88). Catalysed by trans,polycis-polyprenyl diphosphate synthase: CDO52_20120.
- Dimethylallyl diphosphate <=> tRNA containing 6-isopentenyladenosine. Dimethylallyl diphosphate + tRNA adenine <=> Diphosphate + tRNA containing 6-isopentenyladenosine (R01122, EC 2.5.1.75). Catalysed by tRNA dimethylallyltransferase: CDO52_09875.
- Dimethylallyl diphosphate <=> 1-Hydroxy-2-methyl-2-butenyl 4-diphosphate. Dimethylallyl diphosphate + 2 Oxidized ferredoxin + H2O <=> 1-Hydroxy-2-methyl-2-butenyl 4-diphosphate + 2 Reduced ferredoxin + 2 H+ (R08210, EC 1.17.7.4). Catalysed by 4-hydroxy-3-methylbut-2-en-1-yl diphosphate reductase: CDO52_06770.
- Menaquinone <=> Menaquinol. Menaquinone + H+ + NADH <=> Menaquinol + NAD+ (R02964, EC 1.6.5.2). Catalysed by NAD(P)H dehydrogenase (quinone): CDO52_25995; NAD(P)H dehydrogenase (quinone): wrbA (CDO52_02345); NAD(P)H dehydrogenase (quinone): CDO52_11745, CDO52_16715.
- 6-Amino-6-deoxyfutalosine <=> Futalosine. 6-Amino-6-deoxyfutalosine + H2O <=> Futalosine + Ammonia (R10695, EC 3.5.4.40). Catalysed by aminodeoxyfutalosine deaminase: CDO52_03270.
- Phylloquinol <=> Phylloquinone. Phylloquinone + NADH + H+ <=> Phylloquinol + NAD+ (R03816, EC 1.6.5.2). Catalysed by NAD(P)H dehydrogenase (quinone): CDO52_25995; NAD(P)H dehydrogenase (quinone): wrbA; NAD(P)H dehydrogenase (quinone): CDO52_11745, CDO52_16715.
- 2-Oxoglutarate <=> Succinyl-CoA. 2 Reduced ferredoxin + Succinyl-CoA + CO2 + 2 H+ <=> 2 Oxidized ferredoxin + 2-Oxoglutarate + CoA (R01197, EC 1.2.7.11, 1.2.7.3). Catalysed by 2-oxoglutarate/2-oxoacid ferredoxin oxidoreductase subunit alpha: CDO52_25430; 2-oxoglutarate/2-oxoacid ferredoxin oxidoreductase subunit beta: CDO52_25435.
- 2-Oxoglutarate <=> Succinyl-CoA. 2-Oxoglutarate + CoA + NAD+ <=> Succinyl-CoA + CO2 + NADH + H+ (R08549, EC 1.2.1.105). Catalysed by dihydrolipoyl dehydrogenase: lpdA; multifunctional 2-oxoglutarate metabolism enzyme: CDO52_08245.
- L-Glutamate <=> 2-Oxoglutarate. 2 L-Glutamate + NADP+ <=> L-Glutamine + 2-Oxoglutarate + NADPH + H+ (R00114, EC 1.4.1.13). Catalysed by glutamate synthase (NADPH) large chain: CDO52_12480; glutamate synthase (NADPH) small chain: gltD (CDO52_12485).
- L-Glutamate <=> L-Glutamyl 5-phosphate. ATP + L-Glutamate <=> ADP + L-Glutamyl 5-phosphate (R00239, EC 2.7.2.11). Catalysed by glutamate 5-kinase: CDO52_10010.
- L-Glutamate <=> N-Acetyl-L-glutamate. Acetyl-CoA + L-Glutamate <=> CoA + N-Acetyl-L-glutamate (R00259, EC 2.3.1.1). Catalysed by amino-acid N-acetyltransferase: CDO52_25700; glutamate N-acetyltransferase / amino-acid N-acetyltransferase: CDO52_19125; N-acetylglutamate synthase: CDO52_22640.
- N-Acetyl-L-glutamate <=> N-Acetyl-L-glutamate 5-phosphate. ATP + N-Acetyl-L-glutamate <=> ADP + N-Acetyl-L-glutamate 5-phosphate (R02649, EC 2.7.2.8). Catalysed by acetylglutamate kinase: argB (CDO52_19120).
- L-Glutamate + L-Aspartate 4-semialdehyde <=> 2-Oxoglutarate + L-2,4-Diaminobutanoate (R06977, EC 2.6.1.76). Catalysed by diaminobutyrate-2-oxoglutarate transaminase: ectB (CDO52_05670).
- Uroporphyrinogen I <=> Coproporphyrinogen I. Uroporphyrinogen I <=> Coproporphyrinogen I + 4 CO2 (R04972, EC 4.1.1.37). Catalysed by uroporphyrinogen decarboxylase: CDO52_17925.
- Coproporphyrinogen III <=> Coproporphyrin III. Coproporphyrinogen III + 3 Oxygen <=> Coproporphyrin III + 3 Hydrogen peroxide (R04178, EC 1.3.3.15). Catalysed by protoporphyrinogen/coproporphyrinogen III oxidase: hemG.
- Protoporphyrin <=> Magnesium protoporphyrin. ATP + Protoporphyrin + Magnesium cation + H2O <=> ADP + Orthophosphate + Magnesium protoporphyrin + 2 H+ (R03877, EC 6.6.1.1). Catalysed by magnesium chelatase subunit D: CDO52_09805; magnesium chelatase subunit I: CDO52_06635.
- Heme <=> Heme O. Heme + H2O + trans,trans-Farnesyl diphosphate <=> Heme O + Diphosphate (R07411, EC 2.5.1.141). Catalysed by heme o synthase: CDO52_18710.
- Heme O <=> Heme A. Heme O + H2O + 2 Acceptor <=> Heme A + 2 Reduced acceptor (R07412, EC 1.17.99.9). Catalysed by heme a synthase: CDO52_18700.
- Heme <=> Biliverdin. Heme + 6 Reduced ferredoxin + 3 Oxygen + 6 H+ <=> Biliverdin + Fe2+ + CO + 6 Oxidized ferredoxin + 3 H2O (R11579, EC 1.14.15.20). Catalysed by heme oxygenase (biliverdin-producing, ferredoxin): CDO52_08425.
- 3-Phospho-D-glycerate <=> 3-Phospho-D-glyceroyl phosphate. ATP + 3-Phospho-D-glycerate <=> ADP + 3-Phospho-D-glyceroyl phosphate (R01512, EC 2.7.2.3). Catalysed by phosphoglycerate kinase: pgk (CDO52_18840).
- 3-Phospho-D-glycerate <=> 3-Phosphonooxypyruvate. 3-Phospho-D-glycerate + NAD+ <=> 3-Phosphonooxypyruvate + NADH + H+ (R01513, EC 1.1.1.95). Catalysed by D-3-phosphoglycerate dehydrogenase / 2-oxoglutarate reductase: CDO52_17945, CDO52_20970, CDO52_22525.
- L-Serine <=> Pyruvate. L-Serine <=> Pyruvate + Ammonia (R00220, EC 4.3.1.17, 4.3.1.19). Catalysed by L-serine dehydratase: CDO52_08360; threonine dehydratase: CDO52_14710.
- L-Serine <=> O-Phospho-L-serine. O-Phospho-L-serine + H2O <=> L-Serine + Orthophosphate (R00582, EC 3.1.3.3). Catalysed by phosphoserine phosphatase: CDO52_01030, serB (CDO52_03215).
- O-Phospho-L-serine <=> 3-Phosphonooxypyruvate. O-Phospho-L-serine + 2-Oxoglutarate <=> 3-Phosphonooxypyruvate + L-Glutamate (R04173, EC 2.6.1.52). Catalysed by phosphoserine aminotransferase: CDO52_05205.
- L-Serine <=> L-Cysteine. L-Serine + Hydrogen sulfide <=> L-Cysteine + H2O (R00891, EC 4.2.1.22). Catalysed by cystathionine beta-synthase: CDO52_06595.
- L-Serine <=> L-Cystathionine. L-Serine + L-Homocysteine <=> L-Cystathionine + H2O (R01290, EC 4.2.1.22). Catalysed by cystathionine beta-synthase: CDO52_06595.
- L-Homocysteine <=> L-Methionine. 5-Methyltetrahydrofolate + L-Homocysteine <=> Tetrahydrofolate + L-Methionine (R00946, EC 2.1.1.13). Catalysed by 5-methyltetrahydrofolate--homocysteine methyltransferase: metH (CDO52_14050).
- 2-(2'-Methylthio)ethylmalic acid <=> 3-(2'-Methylthio)ethylmalic acid (R08620, EC 4.2.1.170). Catalysed by 3-isopropylmalate/(R)-2-methylmalate dehydratase large subunit: leuC.
- 2-Oxo-5-methylthiopentanoic acid <=> Homomethionine. 2-Oxo-5-methylthiopentanoic acid + L-Amino acid <=> Homomethionine + 2-Oxo acid (R08622, EC 2.6.1.-). Catalysed by branched-chain amino acid aminotransferase: CDO52_22505.
- L-Homocysteine <=> L-Methionine. 5-Methyltetrahydropteroyltri-L-glutamate + L-Homocysteine <=> Tetrahydropteroyltri-L-glutamate + L-Methionine (R04405, EC 2.1.1.14). Catalysed by 5-methyltetrahydropteroyltriglutamate--homocysteine methyltransferase: CDO52_19395.
- L-Homocysteine <=> L-Methionine. S-Methyl-L-methionine + L-Homocysteine <=> 2 L-Methionine (R11063, EC 2.1.1.10). Catalysed by homocysteine S-methyltransferase: CDO52_16680.
- 2-Phospho-D-glycerate <=> Phosphoenolpyruvate. 2-Phospho-D-glycerate <=> Phosphoenolpyruvate + H2O (R00658, EC 4.2.1.11). Catalysed by enolase 1/2/3: CDO52_06525.
- 2-Phospho-D-glycerate <=> 3-Phospho-D-glycerate (R01518, EC 5.4.2.11). Catalysed by 2,3-bisphosphoglycerate-dependent phosphoglycerate mutase: CDO52_04700.
- Ammonia <=> L-Glutamine. L-Glutamine + H2O <=> L-Glutamate + Ammonia (R00256, EC 3.5.1.2, 6.3.5.5). Catalysed by carbamoyl-phosphate synthase large subunit: CDO52_10510, carB; carbamoyl-phosphate synthase small subunit: CDO52_11785; phosphoribosylformylglycinamidine synthase subunit PurQ / glutaminase: CDO52_03600.
- L-Proline <=> (S)-1-Pyrroline-5-carboxylate. L-Proline + NAD+ <=> (S)-1-Pyrroline-5-carboxylate + NADH + H+ (R01248, EC 1.5.1.2). Catalysed by pyrroline-5-carboxylate reductase: CDO52_25625.
- L-Proline <=> (S)-1-Pyrroline-5-carboxylate. L-Proline + NADP+ <=> (S)-1-Pyrroline-5-carboxylate + NADPH + H+ (R01251, EC 1.5.1.2). Catalysed by pyrroline-5-carboxylate reductase: CDO52_25625.
